Histidine metabolism in an organism or community that the file does not name
Subsystem of SRR9206191.asm1 (Gibbons-Lab/2021_microbiome_course_data), a genome-scale metabolic model of an organism or community that the file does not name. It holds 19 reactions and 16 genes.
The model file names no subsystems; reactions are grouped by the subsystem or pathway that their identifiers have in BiGG, VMH, KEGG or MetaCyc, so a group may be only a fragment of its pathway.

reaction | equation | compartment | EC | gene rule | PMID
Allantoate amidinohydrolase  reversible | Allantoate + H2O <-> (-)-Ureidoglycolate + Urea | cytosol | 3.5.3.4 | - | -
N Formyl L glutamate amidohydrolase | N-Formyl-L-glutamate + H2O -> Formate + L-Glutamate + H+ | cytosol | - | - | -
Histidinol-phosphate transaminase | L-Glutamate + 3-(Imidazol-4-yl)-2-oxopropyl phosphate -> 2-Oxoglutarate + L-Histidinol phosphate | cytosol | 2.6.1.9 | k141_50_37 or k141_93_62 or (k141_50_37 and k141_51_11) | -
Histidinol-phosphatase | H2O + L-Histidinol phosphate -> L-Histidinol + Phosphate | cytosol | 3.1.3.15 | k141_92_27 or k141_93_61 | -
Histidinol dehydrogenase, cytosol | H2O + L-Histidinol + 2 NAD+ -> 3 H+ + L-Histidine + 2 NADH | cytosol | 1.1.1.23 | k141_93_63 | -
Histidase r | L-Histidine -> Ammonium + Urocanate | cytosol | 4.3.1.3 | k141_115_15 | -
Urocanase | H2O + Urocanate -> 4-Imidazolone-5-propanoate | cytosol | 4.2.1.49 | k141_115_19 | -
Imidazolonepropionase | 4-Imidazolone-5-propanoate + H2O -> N-Formimidoyl-L-glutamate | cytosol | 3.5.2.7 | k141_115_17 | -
Formimidoyltransferase cyclodeaminase | N-Formimidoyl-L-glutamate + 5,6,7,8-Tetrahydrofolate -> 5-Formiminotetrahydrofolate + L-Glutamate | cytosol | 2.1.2.5, 4.3.1.4 | k141_115_18 | -
Histidinol dehydrogenase | H2O + L-Histidinol + 2 NAD+ -> 3 H+ + L-Histidine + 2 NADH | cytosol | 1.1.1.23 | k141_93_63 | -
Histidinol dehydrogenase step (Histidinal forming) | L-Histidinol + NAD+ <-> H+ + L-histidinal + NADH | cytosol | - | k141_93_63 | -
Histidinol dehydrogenase (histidine forming) | H2O + L-histidinal + NAD+ -> 2 H+ + L-Histidine + NADH | cytosol | - | k141_93_63 | -
Phosphoribosylpyrophosphate synthetase | ATP + Alpha-D-Ribose 5-phosphate <-> AMP + H+ + 5-Phospho-alpha-D-ribose 1-diphosphate | cytosol | 2.7.6.1 | k141_38_60 | -
ATP phosphoribosyltransferase | ATP + 5-Phospho-alpha-D-ribose 1-diphosphate -> Diphosphate + 1-(5-Phosphoribosyl)-ATP | cytosol | 2.4.2.17 | k141_93_64 | -
Phosphoribosyl-ATP pyrophosphatase | H2O + 1-(5-Phosphoribosyl)-ATP -> H+ + Diphosphate + 1-(5-Phosphoribosyl)-AMP | cytosol | 3.6.1.31 | k141_50_34 or k141_71_101 or k141_93_63 | -
Phosphoribosyl-AMP cyclohydrolase | H2O + 1-(5-Phosphoribosyl)-AMP -> 1-(5-Phosphoribosyl)-5-[(5-phosphoribosylamino)methylideneamino]imidazole-4-carboxamide | cytosol | 3.5.4.19 | k141_50_34 or k141_93_63 | -
1-(5-phosphoribosyl)-5-[(5-phosphoribosylamino)methylideneamino)imidazole-4-carboxamide isomerase | 1-(5-Phosphoribosyl)-5-[(5-phosphoribosylamino)methylideneamino]imidazole-4-carboxamide <-> 5-[(5-phospho-1-deoxyribulos-1-ylamino)methylideneamino]-1-(5-phosphoribosyl)imidazole-4-carboxamide | cytosol | 5.3.1.16 | k141_50_36 | -
Imidazole-glycerol-3-phosphate synthase | L-Glutamine + 5-[(5-phospho-1-deoxyribulos-1-ylamino)methylideneamino]-1-(5-phosphoribosyl)imidazole-4-carboxamide -> 5-Amino-1-(5-Phospho-D-ribosyl)imidazole-4-carboxamide + D-erythro-1-(Imidazol-4-yl)glycerol 3-phosphate + L-Glutamate + H+ | cytosol | 2.4.2.-, 4.1.3.- | k141_50_35 or k141_50_37 or (k141_50_35 and k141_50_37) | -
Imidazoleglycerol-phosphate dehydratase | D-erythro-1-(Imidazol-4-yl)glycerol 3-phosphate -> H2O + 3-(Imidazol-4-yl)-2-oxopropyl phosphate | cytosol | 4.2.1.19 | k141_93_61 | -